iPfu, Genome-scale metabolic model of Pyrococcus furiosus Strain DSM 3638 (zhanglab/GEM-iPfu): "Cysteine and methionine metabolism"
Organism: an organism or community that the file does not name
15 reactions and 16 genes.

- L-Cysteine (Cys-L) + O-Phospho-L-homoserine ⇌ Phosphate + L-Cystathionine in the cytosol. Cystathionine gamma-lyase (gamma-cystathionase) (EC 2.5.1.48), encoded by PF1266. PMID 16046084. "Introduced to complete biosynthesis of Methionine from Cysteine. The two reactions previously associated with PF1266 were likely misannotated (R01287 and R00654) and have been replaced with CGS and CBL (R01286) based on literature (pmid:16046084)"
- H2O + L-Cystathionine ⇌ Ammonia + Pyruvate (Pyr) + L-Homocysteine in the cytosol. L-cystathionine L-homocysteine-lyase (deaminating; pyruvate-forming) (EC 4.4.1.13), no gene assigned. PMID 16046084. "Introduced to complete biosynthesis of Methionine from Cysteine. The two reactions previously associated with PF1266 were likely misannotated (R01287 and R00654) and have been replaced with CGS and CBL (R01286) based on literature (pmid:16046084)"
- H2O + S-Adenosyl-L-homocysteine ⇌ L-Homocysteine + Adenosine in the cytosol. S-Adenosyl-L-homocysteine hydrolase (EC 3.3.1.1), encoded by PF0343.
- NADP + 2 L-Cysteine (Cys-L) → NADPH + Proton (H+) + L-Cystine in the cytosol. L-Cysteine:NADP+ oxidoreductase (Pdo and TrxR) (EC 1.8.1.6), encoded by PF1422 and PF0094. PMID 26727899.
- NAD + 2 L-Cysteine (Cys-L) → NADH + Proton (H+) + L-Cystine in the cytosol. L-Cysteine:NAD+ oxidoreductase (TrxR and Pdo) (EC 1.8.1.6), encoded by PF1422 and PF0094. PMID 26727899.
- NAD + Protein dithiol (Pdo-ox) → NADH + Proton (H+) + Protein disulfide (Pdo-red) in the cytosol. Protein-dithiol:NAD+ oxidoreductase (Pdo) (EC 1.8.1.8), encoded by PF0094. PMID 26727899. "see R03914 (NADPH)"
- NADP + Protein dithiol (Pdo-ox) → NADPH + Proton (H+) + Protein disulfide (Pdo-red) in the cytosol. Protein-dithiol:NADP+ oxidoreductase (Pdo) (EC 1.8.1.8), encoded by PF0094. PMID 26727899.
- H2O + 5-Methylthioadenosine ⇌ Ammonia + 5'-S-Methyl-5'-thioinosine in the cytosol. S-methyl-5-thioadenosine amidohydrolase (EC 3.5.4.31), encoded by PF1538.
- Phosphate + GDP + 3-(Methylthio)propanoyl-CoA → Coenzyme A (CoA) + GTP + 3-(Methylthio)propanoate in the cytosol. GDP-dependent 3-Methylthiopropionate:CoA synthetase (ACS2-G, ACS3-G, ACS4-G, ACS5-G) (EC 6.2.1.13), encoded by PF1787 and (PF1838 or PF1085 or PF0233 or PF0532). PMID 24669200.
- ADP + Phosphate + 3-(Methylthio)propanoyl-CoA → ATP + Coenzyme A (CoA) + 3-(Methylthio)propanoate in the cytosol. ADP-dependent 3-Methylthiopropionate:CoA synthetase (ACS2-A, ACS3-A, ACS4-A, ACS5-A) (EC 6.2.1.13), encoded by PF1837 and (PF1838 or PF1085 or PF0233 or PF0532). PMID 24669200. "changed compounds in reaction R10820 from AMP+PPi to ADP + Pi based on literature."
- 2-Oxoglutarate (Akg) + (S)-2-Aminobutanoate ⇌ L-Glutamic acid (Glu-L) + 2-Oxobutanoate in the cytosol. 2-aminobutanoate:2-oxoglutarate aminotransferase (BcAT) (EC 2.6.1.-), encoded by PF0121. PMID 24687296.
- Phosphate + GDP + Thioglycolyl-CoA → Coenzyme A (CoA) + GTP + Thioglycolate in the cytosol. GDP-dependent Thioglycolate:CoA synthetase (ACS1-G, ACS5-G) (EC 6.2.1.13), encoded by PF1787 and (PF1838 or PF1540). PMID 24669200.
- H2O + methionine dipeptide ⇌ L-Methionine (Met-L) + Proteinogenic amino acid in the cytosol. Methionine aminopeptidase (EC 3.4.19.5), encoded by PF0541.
- H2O + ATP + L-Methionine (Met-L) → Phosphate + Diphosphate + S-Adenosyl-L-methionine (SAM) in the cytosol. ATP:L-methionine S-adenosyltransferase (EC 2.5.1.6), encoded by PF1866.
- S-Adenosyl-L-methionine (SAM) + DNA cytosine ⇌ S-Adenosyl-L-homocysteine + DNA 5-methylcytosine in the cytosol. S-adenosyl-L-methionine:DNA (cytosine-5-)-methyltransferase (EC 2.1.1.37), encoded by PF0049.